One subsystem of Porphyromonas_gingivalis_strain_A7436_SEED_model (emmamglass/reconstructor), a genome-scale metabolic model of Porphyromonas gingivalis: 7 reactions and 8 genes.
The model file names no subsystems; reactions are grouped by the subsystem or pathway that their identifiers have in BiGG, VMH, KEGG or MetaCyc, so a group may be only a fragment of its pathway.

reaction | equation | compartment | EC | gene rule | PMID
D-Ribulose-5-phosphate 3-epimerase | D-Ribulose5-phosphate <-> D-Xylulose5-phosphate | cytosol_0 | 5.1.3.1 | fig|837.83.peg.425 or fig|837.83.peg.455 | -
Sedoheptulose 7 phosphate D glyceraldehyde 3 phosphate glycolaldehyde transferase | Glyceraldehyde3-phosphate + Sedoheptulose7-phosphate <-> ribose-5-phosphate + D-Xylulose5-phosphate | cytosol_0 | 2.2.1.1 | fig|837.83.peg.1779 | -
ATP D ribose 5 phosphate diphosphotransferase | ATP + ribose-5-phosphate <-> AMP + H+ + PRPP | cytosol_0 | 2.7.6.1 | fig|837.83.peg.2141 | -
D-Ribose 1,5-phosphomutase | Ribose 1-phosphate <-> ribose-5-phosphate | cytosol_0 | 5.4.2.2, 5.4.2.7 | fig|837.83.peg.1707 or fig|837.83.peg.987 | -
2-Deoxy-D-ribose 1-phosphate 1,5-phosphomutase | deoxyribose-1-phosphate <-> deoxyribose-5-phosphate | cytosol_0 | 5.4.2.7 | fig|837.83.peg.987 | -
2 deoxy D ribose 5 phosphate acetaldehyde lyase D glyceraldehyde 3 phosphate forming | deoxyribose-5-phosphate <-> Acetaldehyde + Glyceraldehyde3-phosphate | cytosol_0 | 4.1.2.4 | fig|837.83.peg.2033 | -
sedoheptulose 7 phosphate D glyceraldehyde 3 phosphate glyceronetransferase | Glyceraldehyde3-phosphate + Sedoheptulose7-phosphate <-> D-fructose-6-phosphate + D-Erythrose4-phosphate | cytosol_0 | 2.2.1.2 | fig|837.83.peg.229 | -

Subsystem: Pentose phosphate pathway